One subsystem of . (ModelSEED/MicrobiomeNotebooks), a genome-scale metabolic model of Hungatella hathewayi DSM 13479: 3 reactions and 3 genes.
The model file names no subsystems; reactions are grouped by the subsystem or pathway that their identifiers have in BiGG, VMH, KEGG or MetaCyc, so a group may be only a fragment of its pathway.

1. rxn02527, EC 1.1.1.-
   NADH + H+ + Butanal → NAD + n-Butanol  (cytosol)
   Genes: AJJCMD_26050

2. butanoyl-CoA:phosphate butanoyltransferase, EC 2.3.1.19
   Phosphate + Butyryl-CoA → CoA + Butanoylphosphate  (cytosol)
   Genes: AJJCMD_28490

3. ATP:butanoate 1-phosphotransferase, EC 2.7.2.7
   ADP + Butanoylphosphate → ATP + Butyrate  (cytosol)
   Genes: AJJCMD_28500

Genes: AJJCMD_26050, AJJCMD_28490, AJJCMD_28500

Subsystem: Butanoate metabolism